A KEGG organism pathway
Organism: Piliocolobus tephrosceles (Ugandan red Colobus) (Eukaryotes > Animals > Mammals > Primates) (part 6 of 14)
Projected from a reference pathway through KEGG orthologs, so not all of it need apply to this organism.

Reaction sequence 88:
Step 1: 7-Dehydrocholesterol <=> Vitamin D3. 7-Dehydrocholesterol + hn <=> Vitamin D3 (R03311). Non-enzymatic.
Step 2: Vitamin D3 <=> Calcidiol. Calcidiol + [Oxidized NADPH---hemoprotein reductase] + H2O <=> Vitamin D3 + [Reduced NADPH---hemoprotein reductase] + Oxygen (R03611, EC 1.14.14.24). Catalysed by vitamin D 25-hydroxylase: CYP2R1 (111555069).
Step 3: Calcidiol <=> Calcitriol. Calcidiol + 2 Reduced adrenal ferredoxin + 2 H+ + Oxygen <=> Calcitriol + Oxidized adrenal ferredoxin + H2O (R03610, EC 1.14.15.18). Catalysed by calcidiol 1-monooxygenase (25-hydroxyvitamin D3 1alpha-hydroxylase): CYP27B1 (111541786).

Reaction sequence 89:
Step 1: Sphingosine <=> Sphingosine 1-phosphate. Sphingosine + ATP <=> Sphingosine 1-phosphate + ADP (R01926, EC 2.7.1.91). Catalysed by sphingosine kinase: SPHK2 (111520066), SPHK1 (111542386).
Step 2: Sphingosine 1-phosphate <=> Ethanolamine phosphate. Sphingosine 1-phosphate <=> Ethanolamine phosphate + Hexadecenal (R06516, EC 4.1.2.27). Catalysed by sphinganine-1-phosphate aldolase: SGPL1 (111537889).

Reaction sequence 90:
Step 1: Lactosylceramide <=> Globotriaosylceramide. UDP-D-galactose + Lactosylceramide <=> UDP + Globotriaosylceramide (R05960, EC 2.4.1.228). Catalysed by lactosylceramide 4-alpha-galactosyltransferase: A4GALT (111548923).
Step 2: Globotriaosylceramide <=> Globoside. UDP-N-acetyl-D-galactosamine + Globotriaosylceramide <=> UDP + Globoside (R05962, EC 2.4.1.79). Catalysed by galactosylgalactosylglucosylceramide beta-D-acetylgalactosaminyltransferase: B3GALNT1 (111550131).

Reaction sequence 91:
Step 1: Lactosylceramide <=> Lc3Cer. UDP-N-acetyl-D-glucosamine + Lactosylceramide <=> UDP + Lc3Cer (R05971, EC 2.4.1.206). Catalysed by beta-1,3-N-acetylglucosaminyltransferase 5: B3GNT5 (111523207).
Step 2: Lc3Cer <=> Lc4Cer. UDP-D-galactose + Lc3Cer <=> UDP + Lc4Cer (R06006, EC 2.4.1.86). Catalysed by beta-1,3-galactosyltransferase 5: B3GALT5 (111524360); beta-1,3-galactosyltransferase 1: B3GALT1 (111523511); beta-1,3-galactosyltransferase 2: B3GALT2 (111536912).

Reaction sequence 92:
Step 1: Starch <=> D-Glucose 1-phosphate. Starch + Orthophosphate <=> Amylose + D-Glucose 1-phosphate (R02111, EC 2.4.1.1). Catalysed by glycogen phosphorylase: PYGM (111522361), PYGB (111527257), PYGL (111549438); glycogen debranching enzyme: AGL (111525759).
Step 2: D-Glucose 1-phosphate <=> D-Glucose 6-phosphate (R08639, EC 5.4.2.2). Catalysed by phosphoglucomutase: PGM1.

Reaction sequence 93:
Step 1: GDP-mannose <=> GDP-4-dehydro-6-deoxy-D-mannose. GDP-mannose <=> GDP-4-dehydro-6-deoxy-D-mannose + H2O (R00888, EC 4.2.1.47). Catalysed by GDPmannose 4,6-dehydratase: GMDS (111548554).
Step 2: GDP-4-dehydro-6-deoxy-D-mannose <=> GDP-L-fucose. GDP-L-fucose + NADP+ <=> GDP-4-dehydro-6-deoxy-D-mannose + NADPH + H+ (R05692, EC 1.1.1.271). Catalysed by GDP-L-fucose synthase: GFUS (111533713).

Reaction sequence 94:
Step 1: L-Fucose <=> L-Fucose 1-phosphate. ATP + L-Fucose <=> ADP + L-Fucose 1-phosphate (R03161, EC 2.7.1.52). Catalysed by fucokinase: FCSK (111541444).
Step 2: L-Fucose 1-phosphate <=> GDP-L-fucose. GTP + L-Fucose 1-phosphate <=> Diphosphate + GDP-L-fucose (R01951, EC 2.7.7.30). Catalysed by fucose-1-phosphate guanylyltransferase: FPGT (111540846).

Reaction sequence 95 (genes listed for only part of it):
Step 1: Cholesterol <=> 7alpha-Hydroxycholesterol. Cholesterol + Oxygen + [Reduced NADPH---hemoprotein reductase] <=> 7alpha-Hydroxycholesterol + [Oxidized NADPH---hemoprotein reductase] + H2O (R01463, EC 1.14.14.23). Catalysed by cholesterol 7alpha-monooxygenase: CYP7A1 (111549283).
Step 2: 7alpha-Hydroxycholesterol <=> 7alpha-Hydroxycholest-4-en-3-one. 7alpha-Hydroxycholesterol + NAD+ <=> 7alpha-Hydroxycholest-4-en-3-one + NADH + H+ (R04263, EC 1.1.1.181). Catalysed by cholest-5-ene-3beta,7alpha-diol 3beta-dehydrogenase: HSD3B7 (111525721).
Step 3: 7alpha-Hydroxycholest-4-en-3-one <=> 4-Cholesten-7alpha,12alpha-diol-3-one. 7alpha-Hydroxycholest-4-en-3-one + [Reduced NADPH---hemoprotein reductase] + Oxygen <=> 4-Cholesten-7alpha,12alpha-diol-3-one + [Oxidized NADPH---hemoprotein reductase] + H2O (R04826, EC 1.14.14.139). Catalysed by sterol 12-alpha-hydroxylase: CYP8B1 (111555603).
Step 4: 4-Cholesten-7alpha,12alpha-diol-3-one <=> 7alpha,12alpha-Dihydroxy-5beta-cholestan-3-one. 7alpha,12alpha-Dihydroxy-5beta-cholestan-3-one + NADP+ <=> 4-Cholesten-7alpha,12alpha-diol-3-one + NADPH + H+ (R04823, EC 1.3.1.3). Catalysed by 3-oxo-5-beta-steroid 4-dehydrogenase: AKR1D1 (111524786).
Step 5: 7alpha,12alpha-Dihydroxy-5beta-cholestan-3-one <=> 3alpha,7alpha,12alpha-Trihydroxy-5beta-cholestane. Reaction R04824 or R04825. No gene is listed for this step.
Step 6: 3alpha,7alpha,12alpha-Trihydroxy-5beta-cholestane <=> 3alpha,7alpha,12alpha,26-Tetrahydroxy-5beta-cholestane. 3alpha,7alpha,12alpha-Trihydroxy-5beta-cholestane + Oxygen + 2 H+ + 2 Reduced adrenal ferredoxin <=> 3alpha,7alpha,12alpha,26-Tetrahydroxy-5beta-cholestane + H2O + 2 Oxidized adrenal ferredoxin (R04807, EC 1.14.15.15). Catalysed by cholestanetriol 26-monooxygenase: CYP27A1 (111548691).
Step 7: 3alpha,7alpha,12alpha,26-Tetrahydroxy-5beta-cholestane <=> 3alpha,7alpha,12alpha-Trihydroxy-5beta-cholestan-26-al (R08759, EC 1.14.15.15). Catalysed by cholestanetriol 26-monooxygenase: CYP27A1.
Step 8: 3alpha,7alpha,12alpha-Trihydroxy-5beta-cholestan-26-al <=> 3alpha,7alpha,12alpha-Trihydroxy-5beta-cholestanoate. 3alpha,7alpha,12alpha-Trihydroxy-5beta-cholestan-26-al + Oxygen + 2 H+ + 2 Reduced adrenal ferredoxin <=> 3alpha,7alpha,12alpha-Trihydroxy-5beta-cholestanoate + H2O + 2 Oxidized adrenal ferredoxin (R08761, EC 1.14.15.15). Catalysed by cholestanetriol 26-monooxygenase: CYP27A1.
Step 9: 3alpha,7alpha,12alpha-Trihydroxy-5beta-cholestanoate <=> (25R)-3alpha,7alpha,12alpha-Trihydroxy-5beta-cholestan-26-oyl-CoA. 3alpha,7alpha,12alpha-Trihydroxy-5beta-cholestanoate + ATP + CoA <=> (25R)-3alpha,7alpha,12alpha-Trihydroxy-5beta-cholestan-26-oyl-CoA + AMP + Diphosphate (R08733, EC 6.2.1.7). Catalysed by solute carrier family 27 (fatty acid transporter), member 5: SLC27A5.
Step 10: (25R)-3alpha,7alpha,12alpha-Trihydroxy-5beta-cholestan-26-oyl-CoA <=> (25S)-3alpha,7alpha,12alpha-Trihydroxy-5beta-cholestan-26-oyl-CoA (R08734, EC 5.1.99.4). Catalysed by alpha-methylacyl-CoA racemase: AMACR (111545536).
Step 11: (25S)-3alpha,7alpha,12alpha-Trihydroxy-5beta-cholestan-26-oyl-CoA <=> (24E)-3alpha,7alpha,12alpha-Trihydroxy-5beta-cholest-24-enoyl-CoA. Reaction R08735 (ACOX2), as in step 1 of reaction sequence 23.
Step 12: (24E)-3alpha,7alpha,12alpha-Trihydroxy-5beta-cholest-24-enoyl-CoA <=> (24R,25R)-3alpha,7alpha,12alpha,24-Tetrahydroxy-5beta-cholestanoyl-CoA. Reaction R04813 (HSD17B4), as in step 2 of reaction sequence 23.
Step 13: (24R,25R)-3alpha,7alpha,12alpha,24-Tetrahydroxy-5beta-cholestanoyl-CoA <=> 3alpha,7alpha,12alpha-Trihydroxy-5beta-24-oxocholestanoyl-CoA. Reaction R04812 (HSD17B4), as in step 3 of reaction sequence 23.
Step 14: 3alpha,7alpha,12alpha-Trihydroxy-5beta-24-oxocholestanoyl-CoA <=> Choloyl-CoA. Reaction R03719 (SCP2), as in step 4 of reaction sequence 23.
Step 15: Choloyl-CoA <=> Cholic acid. Choloyl-CoA + H2O <=> Cholic acid + CoA (R07296, EC 3.1.2.27). Catalysed by bile acid-CoA:amino acid N-acyltransferase: BAAT; acyl-CoA thioesterase 8: ACOT8 (111530022).
Step 16: From the product of step 2: 7alpha-Hydroxycholest-4-en-3-one <=> 7alpha-Hydroxy-5beta-cholestan-3-one. 7alpha-Hydroxy-5beta-cholestan-3-one + NADP+ <=> 7alpha-Hydroxycholest-4-en-3-one + NADPH + H+ (R04817, EC 1.3.1.3). Catalysed by 3-oxo-5-beta-steroid 4-dehydrogenase: AKR1D1.
Step 17: 7alpha-Hydroxy-5beta-cholestan-3-one <=> 3alpha,7alpha-Dihydroxy-5beta-cholestane. Reaction R04818 or R04819. No gene is listed for this step.
Step 18: 3alpha,7alpha-Dihydroxy-5beta-cholestane <=> 3alpha,7alpha,26-Trihydroxy-5beta-cholestane. 3alpha,7alpha-Dihydroxy-5beta-cholestane + Oxygen + 2 H+ + 2 Reduced adrenal ferredoxin <=> 3alpha,7alpha,26-Trihydroxy-5beta-cholestane + H2O + 2 Oxidized adrenal ferredoxin (R04806, EC 1.14.15.15). Catalysed by cholestanetriol 26-monooxygenase: CYP27A1.
Step 19: 3alpha,7alpha,26-Trihydroxy-5beta-cholestane <=> 3alpha,7alpha-Dihydroxy-5beta-cholestan-26-al (R08758, EC 1.14.15.15). Catalysed by cholestanetriol 26-monooxygenase: CYP27A1.
Step 20: 3alpha,7alpha-Dihydroxy-5beta-cholestan-26-al <=> 3alpha,7alpha-Dihydroxy-5beta-cholestanate. 3alpha,7alpha-Dihydroxy-5beta-cholestan-26-al + Oxygen + 2 H+ + 2 Reduced adrenal ferredoxin <=> 3alpha,7alpha-Dihydroxy-5beta-cholestanate + H2O + 2 Oxidized adrenal ferredoxin (R08760, EC 1.14.15.15). Catalysed by cholestanetriol 26-monooxygenase: CYP27A1.
Step 21: 3alpha,7alpha-Dihydroxy-5beta-cholestanate <=> (25R)-3alpha,7alpha-Dihydroxy-5beta-cholestanoyl-CoA. 3alpha,7alpha-Dihydroxy-5beta-cholestanate + ATP + CoA <=> (25R)-3alpha,7alpha-Dihydroxy-5beta-cholestanoyl-CoA + AMP + Diphosphate (R08738, EC 6.2.1.7). Catalysed by solute carrier family 27 (fatty acid transporter), member 5: SLC27A5.
Step 22: (25R)-3alpha,7alpha-Dihydroxy-5beta-cholestanoyl-CoA <=> (25S)-3alpha,7alpha-Dihydroxy-5beta-cholestanoyl-CoA (R08739, EC 5.1.99.4). Catalysed by alpha-methylacyl-CoA racemase: AMACR.
Step 23: (25S)-3alpha,7alpha-Dihydroxy-5beta-cholestanoyl-CoA <=> (24E)-3alpha,7alpha-Dihydroxy-5beta-cholest-24-enoyl-CoA. Reaction R08740 (ACOX2), as in step 5 of reaction sequence 23.
Step 24: (24E)-3alpha,7alpha-Dihydroxy-5beta-cholest-24-enoyl-CoA <=> (24R,25R)-3alpha,7alpha,24-Trihydroxy-5beta-cholestanoyl-CoA. Reaction R04809 (HSD17B4), as in step 6 of reaction sequence 23.
Step 25: (24R,25R)-3alpha,7alpha,24-Trihydroxy-5beta-cholestanoyl-CoA <=> 3alpha,7alpha-Dihydroxy-5beta-24-oxocholestanoyl-CoA. Reaction R04810 (HSD17B4), as in step 7 of reaction sequence 23.
Step 26: 3alpha,7alpha-Dihydroxy-5beta-24-oxocholestanoyl-CoA <=> Chenodeoxycholoyl-CoA. Reaction R04811 (SCP2), as in step 8 of reaction sequence 23.
Step 27: Chenodeoxycholoyl-CoA <=> Chenodeoxycholate. Chenodeoxycholate + CoA <=> Chenodeoxycholoyl-CoA + H2O (R03974, EC 3.1.2.27). Catalysed by bile acid-CoA:amino acid N-acyltransferase: BAAT; acyl-CoA thioesterase 8: ACOT8.

Reaction sequence 96 (genes listed for only part of it):
Step 1: D-Ribulose 1,5-bisphosphate <=> 2-Phosphoglycolate + 3-Phospho-D-glycerate. Reaction R03140. No gene is listed for this step.
Step 2: 2-Phosphoglycolate <=> Glycolate. 2-Phosphoglycolate + H2O <=> Glycolate + Orthophosphate (R01334, EC 3.1.3.18). Catalysed by phosphoglycolate phosphatase: PGP (113219774).
Step 3: Glycolate + Oxygen <=> Glyoxylate + Hydrogen peroxide (R00475, EC 1.1.3.15). Catalysed by (S)-2-hydroxy-acid oxidase: HAO1 (111546517), HAO2 (111549604).
Step 4: Hydrogen peroxide => Oxygen. 2 Hydrogen peroxide <=> Oxygen + 2 H2O (R00009, EC 1.11.1.6). Catalysed by catalase: CAT (111521868).
Step 5: From the product of step 3: Glyoxylate + L-Glutamate <=> 2-Oxoglutarate + Glycine. Glycine + 2-Oxoglutarate <=> Glyoxylate + L-Glutamate (R00372, EC 2.6.1.44). Catalysed by alanine-glyoxylate transaminase / (R)-3-amino-2-methylpropionate-pyruvate transaminase: AGXT2 (111545528); alanine-glyoxylate transaminase / serine-glyoxylate transaminase / serine-pyruvate transaminase: AGXT (111528400).
  Alternative to step 5: Glyoxylate <=> Glycine. L-Alanine + Glyoxylate <=> Pyruvate + Glycine (R00369, EC 2.6.1.44). Catalysed by alanine-glyoxylate transaminase / (R)-3-amino-2-methylpropionate-pyruvate transaminase: AGXT2; alanine-glyoxylate transaminase / serine-glyoxylate transaminase / serine-pyruvate transaminase: AGXT.
Step 6: Glycine <=> L-Serine. Reaction R00945 (SHMT1, SHMT2), as in step 1 of reaction sequence 42.
Step 7: L-Serine + Glyoxylate <=> Hydroxypyruvate + Glycine (R00588, EC 2.6.1.45). Catalysed by alanine-glyoxylate transaminase / serine-glyoxylate transaminase / serine-pyruvate transaminase: AGXT.
Step 8: Hydroxypyruvate <=> D-Glycerate. D-Glycerate + NAD+ <=> Hydroxypyruvate + NADH + H+ (R01388, EC 1.1.1.81). Catalysed by glyoxylate/hydroxypyruvate reductase: GRHPR (111536738). Alternatively: D-Glycerate + NADP+ <=> Hydroxypyruvate + NADPH + H+ (R01392, EC 1.1.1.79, 1.1.1.81). Catalysed by glyoxylate/hydroxypyruvate reductase: GRHPR.
Step 9: D-Glycerate <=> 3-Phospho-D-glycerate. Reaction R01514. No gene is listed for this step.
Step 10: From the product of step 7: Glycine <=> Ammonia. Reaction R01221 (GLDC, DLD, AMT, GCSH), as in step 4 of reaction sequence 57.

Reaction sequence 97 (genes listed for only part of it):
Step 1: GTP <=> Formamidopyrimidine nucleoside triphosphate. Reaction R00428 (GCH1), as in step 1 of reaction sequence 34.
Step 2: Formamidopyrimidine nucleoside triphosphate <=> 2,5-Diaminopyrimidine nucleoside triphosphate. Reaction R05046 (GCH1), as in step 2 of reaction sequence 34.
Step 3: 2,5-Diaminopyrimidine nucleoside triphosphate <=> 2,5-Diamino-6-(5'-triphosphoryl-3',4'-trihydroxy-2'-oxopentyl)-amino-4-oxopyrimidine. Reaction R05048 (GCH1), as in step 3 of reaction sequence 34.
Step 4: 2,5-Diamino-6-(5'-triphosphoryl-3',4'-trihydroxy-2'-oxopentyl)-amino-4-oxopyrimidine <=> 7,8-Dihydroneopterin 3'-triphosphate. Reaction R04639 (GCH1), as in step 4 of reaction sequence 34.
Step 5: 7,8-Dihydroneopterin 3'-triphosphate <=> Dihydroneopterin phosphate. Reaction R04638. No gene is listed for this step.
Step 6: Dihydroneopterin phosphate <=> 7,8-Dihydroneopterin. Reaction R04621. No gene is listed for this step.
  Alternative to steps 5-6: 7,8-Dihydroneopterin 3'-triphosphate <=> 7,8-Dihydroneopterin. 7,8-Dihydroneopterin 3'-triphosphate + 3 H2O <=> 7,8-Dihydroneopterin + 3 Orthophosphate (R04620, EC 3.1.3.1). Catalysed by alkaline phosphatase: 111523743, ALPI (111523754), ALPL (111547722).
Step 7: 7,8-Dihydroneopterin <=> 6-(Hydroxymethyl)-7,8-dihydropterin. Reaction R03504. No gene is listed for this step.
Step 8: 6-(Hydroxymethyl)-7,8-dihydropterin <=> 6-Hydroxymethyl-7,8-dihydropterin diphosphate. Reaction R03503. No gene is listed for this step.
Step 9: From the product of step 7: 6-(Hydroxymethyl)-7,8-dihydropterin <=> Dihydropteroate. Reaction R03066. No gene is listed for this step.
Step 10: From the product of step 8: 6-Hydroxymethyl-7,8-dihydropterin diphosphate <=> Dihydropteroate. Reaction R03067. No gene is listed for this step.
Step 11: Dihydropteroate <=> Dihydrofolate. ATP + Dihydropteroate + L-Glutamate <=> ADP + Orthophosphate + Dihydrofolate (R02237, EC 6.3.2.17). Catalysed by folylpolyglutamate synthase: FPGS (111545897).
Step 12: Dihydrofolate <=> Tetrahydrofolate. Tetrahydrofolate + NAD+ <=> Dihydrofolate + NADH + H+ (R00936, EC 1.5.1.3). Catalysed by dihydrofolate reductase: 111541043, DHFR (111544443). Alternatively: Tetrahydrofolate + NADP+ <=> Dihydrofolate + NADPH + H+ (R00939, EC 1.5.1.3). Catalysed by dihydrofolate reductase: 111541043, DHFR.

Reaction sequence 98:
Step 1: L-Glutamine <=> Carbamoyl phosphate. 2 ATP + L-Glutamine + HCO3- + H2O <=> 2 ADP + Orthophosphate + L-Glutamate + Carbamoyl phosphate (R00575, EC 6.3.5.5). Catalysed by carbamoyl-phosphate synthase / aspartate carbamoyltransferase / dihydroorotase: CAD (111554402).
Step 2: Carbamoyl phosphate <=> N-Carbamoyl-L-aspartate. Carbamoyl phosphate + L-Aspartate <=> Orthophosphate + N-Carbamoyl-L-aspartate (R01397, EC 2.1.3.2). Catalysed by carbamoyl-phosphate synthase / aspartate carbamoyltransferase / dihydroorotase: CAD.
Step 3: N-Carbamoyl-L-aspartate <=> (S)-Dihydroorotate. (S)-Dihydroorotate + H2O <=> N-Carbamoyl-L-aspartate (R01993, EC 3.5.2.3). Catalysed by carbamoyl-phosphate synthase / aspartate carbamoyltransferase / dihydroorotase: CAD.
Step 4: (S)-Dihydroorotate <=> Orotate. (S)-Dihydroorotate + Quinone <=> Orotate + Hydroquinone (R01868, EC 1.3.5.2). Catalysed by dihydroorotate dehydrogenase: DHODH (111541423).
Step 5: Orotate + 5-Phospho-alpha-D-ribose 1-diphosphate <=> Orotidine 5'-phosphate. Orotidine 5'-phosphate + Diphosphate <=> Orotate + 5-Phospho-alpha-D-ribose 1-diphosphate (R01870, EC 2.4.2.10). Catalysed by uridine monophosphate synthetase: UMPS (111544533).
Step 6: Orotidine 5'-phosphate <=> UMP. Orotidine 5'-phosphate <=> UMP + CO2 (R00965, EC 4.1.1.23). Catalysed by uridine monophosphate synthetase: UMPS.

Reaction sequence 99 (genes listed for only part of it):
Step 1: Propanoyl-CoA <=> Propenoyl-CoA. Electron-transferring flavoprotein + Propanoyl-CoA <=> Reduced electron-transferring flavoprotein + Propenoyl-CoA (R04432, EC 1.3.8.1). Catalysed by butyryl-CoA dehydrogenase: ACADS. Alternatively: Propanoyl-CoA + Oxygen <=> Propenoyl-CoA + Hydrogen peroxide (R12356, EC 1.3.3.6). Catalysed by acyl-CoA oxidase: ACOX3.
Step 2: Propenoyl-CoA <=> 3-Hydroxypropionyl-CoA. 3-Hydroxypropionyl-CoA <=> Propenoyl-CoA + H2O (R03045, EC 4.2.1.17). Catalysed by enoyl-CoA hydratase: ECHS1; enoyl-CoA hydratase / 3-hydroxyacyl-CoA dehydrogenase / 3,2-trans-enoyl-CoA isomerase: EHHADH; enoyl-CoA hydratase / long-chain 3-hydroxyacyl-CoA dehydrogenase: HADHA.
Step 3: 3-Hydroxypropionyl-CoA <=> 3-Hydroxypropanoate. 3-Hydroxypropanoate + CoA <=> 3-Hydroxypropionyl-CoA + H2O (R03158, EC 3.1.2.4). Catalysed by 3-hydroxyisobutyryl-CoA hydrolase: HIBCH (111546291).
Step 4: 3-Hydroxypropanoate <=> 3-Oxopropanoate. Reaction R01608. No gene is listed for this step.
Step 5: 3-Oxopropanoate <=> Acetyl-CoA. 3-Oxopropanoate + CoA + NAD+ <=> Acetyl-CoA + CO2 + NADH + H+ (R00705, EC 1.2.1.18, 1.2.1.27). Catalysed by malonate-semialdehyde dehydrogenase (acetylating) / methylmalonate-semialdehyde dehydrogenase: ALDH6A1 (111520710). Alternatively: 3-Oxopropanoate + CoA + NADP+ <=> Acetyl-CoA + CO2 + NADPH + H+ (R00706, EC 1.2.1.18). Catalysed by malonate-semialdehyde dehydrogenase (acetylating) / methylmalonate-semialdehyde dehydrogenase: ALDH6A1.

Reaction sequence 100 (genes listed for only part of it):
Step 1: Xanthine <=> Urate. Reaction R02103 (XDH), as in step 7 of reaction sequence 18. Alternatively: Reaction R02107 (XDH), as in step 7 of reaction sequence 18.
Step 2: Urate <=> 5-Hydroxyisourate. Urate + Oxygen + H2O <=> 5-Hydroxyisourate + Hydrogen peroxide (R02106, EC 1.7.3.3). Catalysed by urate oxidase: 111540355.
Step 3: 5-Hydroxyisourate <=> 5-Hydroxy-2-oxo-4-ureido-2,5-dihydro-1H-imidazole-5-carboxylate. 5-Hydroxyisourate + H2O <=> 5-Hydroxy-2-oxo-4-ureido-2,5-dihydro-1H-imidazole-5-carboxylate (R06601, EC 3.5.2.17). Catalysed by 5-hydroxyisourate hydrolase: 111553856.
Step 4: 5-Hydroxy-2-oxo-4-ureido-2,5-dihydro-1H-imidazole-5-carboxylate <=> (S)-Allantoin. 5-Hydroxy-2-oxo-4-ureido-2,5-dihydro-1H-imidazole-5-carboxylate <=> (S)-Allantoin + CO2 (R06604, EC 4.1.1.97). Catalysed by 2-oxo-4-hydroxy-4-carboxy-5-ureidoimidazoline decarboxylase: URAD (111540438).
Step 5: (S)-Allantoin <=> Allantoate. Reaction R02425. No gene is listed for this step.
Step 6: Allantoate <=> Urea. Allantoate + H2O <=> (S)-Ureidoglycolate + Urea (R02422, EC 3.5.3.4). Catalysed by allantoicase: ALLC (111531130).

Reaction sequence 101 (genes listed for only part of it):
Step 1: L-Glutamyl-tRNA(Glu) <=> (S)-4-Amino-5-oxopentanoate. Reaction R04109. No gene is listed for this step.
Step 2: (S)-4-Amino-5-oxopentanoate <=> 5-Aminolevulinate. Reaction R02272. No gene is listed for this step.
Step 3: 5-Aminolevulinate <=> Porphobilinogen. Reaction R00036 (ALAD), as in step 2 of reaction sequence 22.
Step 4: Porphobilinogen <=> Hydroxymethylbilane. Reaction R00084 (HMBS), as in step 3 of reaction sequence 22.
Step 5: Hydroxymethylbilane <=> Uroporphyrinogen III. Reaction R03165 (UROS), as in step 4 of reaction sequence 22.
Step 6: Uroporphyrinogen III <=> Coproporphyrinogen III. Reaction R03197 (UROD), as in step 5 of reaction sequence 22.
Step 7: Coproporphyrinogen III <=> Coproporphyrin III. Coproporphyrinogen III + 3 Oxygen <=> Coproporphyrin III + 3 Hydrogen peroxide (R04178, EC 1.3.3.15). Catalysed by protoporphyrinogen/coproporphyrinogen III oxidase: PPOX.
Step 8: Coproporphyrin III <=> Fe-coproporphyrin III. Fe-coproporphyrin III + 2 H+ <=> Coproporphyrin III + Fe2+ (R11329, EC 4.99.1.9). Catalysed by protoporphyrin/coproporphyrin ferrochelatase: FECH.
Step 9: Fe-coproporphyrin III <=> Heme. Reaction R11522. No gene is listed for this step.

Reaction sequence 102 (genes listed for only part of it):
Step 1: L-Aspartate <=> Iminoaspartate. L-Aspartate + NAD+ <=> Iminoaspartate + NADH + H+ (R07410, EC 1.4.1.21). Catalysed by aspartate dehydrogenase: ASPDH (111519937). Alternatively: L-Aspartate + NADP+ <=> Iminoaspartate + NADPH + H+ (R07407, EC 1.4.1.21). Catalysed by aspartate dehydrogenase: ASPDH.
Step 2: Iminoaspartate <=> Quinolinate. Reaction R04292. No gene is listed for this step.
Step 3: Quinolinate <=> Nicotinate D-ribonucleotide. Reaction R03348 (QPRT), as in step 7 of reaction sequence 24.
Step 4: Nicotinate D-ribonucleotide <=> Deamino-NAD+. Reaction R03005 (NMNAT3, NMNAT2, NMNAT1), as in step 8 of reaction sequence 24.
Step 5: Deamino-NAD+ <=> NAD+. Reaction R00257 (NADSYN1), as in step 9 of reaction sequence 24.

Reaction sequence 103:
Step 1: Octanoyl-[acp] <=> [Lipoyl-carrier protein E2]-N6-octanoyl-L-lysine. Octanoyl-[acp] + Lipoyl-carrier protein E2 <=> [Lipoyl-carrier protein E2]-N6-octanoyl-L-lysine + Acyl-carrier protein (R12427, EC 2.3.1.181). Catalysed by lipoyltransferase 1: LIPT1.
Step 2: [Lipoyl-carrier protein E2]-N6-octanoyl-L-lysine <=> Enzyme N6-(dihydrolipoyl)lysine. [Lipoyl-carrier protein E2]-N6-octanoyl-L-lysine + [Fe-S] cluster scaffold protein carrying a [4Fe-4S]2+ cluster + 2 S-Adenosyl-L-methionine + 2 Reduced [2Fe-2S] ferredoxin + 8 H+ <=> Enzyme N6-(dihydrolipoyl)lysine + [Fe-S] cluster scaffold protein + 2 Hydrogen sulfide + 4 Fe2+ + 2 L-Methionine + 2 5'-Deoxyadenosine + 2 Oxidized [2Fe-2S] ferredoxin (R12423, EC 2.8.1.8). Catalysed by lipoyl synthase: LIAS.
Step 3: From the substrate of step 1: Octanoyl-[acp] <=> [Glycine cleavage system H]-N6-octanoyl-L-lysine. Reaction R12428 (LIPT2), as in step 1 of reaction sequence 82.
Step 4: [Glycine cleavage system H]-N6-octanoyl-L-lysine <=> Dihydrolipoylprotein. Reaction R12424 (LIAS), as in step 2 of reaction sequence 82.

Reaction sequence 104 (genes listed for only part of it):
Step 1: L-Tryptophan <=> 5-Hydroxy-L-tryptophan. Tetrahydrobiopterin + L-Tryptophan + Oxygen <=> 5-Hydroxy-L-tryptophan + Dihydrobiopterin + H2O (R01814, EC 1.14.16.4). Catalysed by tryptophan 5-monooxygenase: TPH2 (111552365), TPH1 (111555044).
Step 2: 5-Hydroxy-L-tryptophan <=> Serotonin. 5-Hydroxy-L-tryptophan <=> Serotonin + CO2 (R02701, EC 4.1.1.28). Catalysed by aromatic-L-amino-acid/L-tryptophan decarboxylase: DDC.
Step 3: Serotonin <=> N-Acetylserotonin. Acetyl-CoA + Serotonin <=> CoA + N-Acetylserotonin (R02911, EC 2.3.1.87). Catalysed by arylalkylamine N-acetyltransferase: AANAT (111542384).
Step 4: N-Acetylserotonin <=> Melatonin. Reaction R03130. No gene is listed for this step.

Reaction sequence 105 (genes listed for only part of it):
Step 1: L-Ornithine <=> L-Glutamate 5-semialdehyde. L-Ornithine + 2-Oxoglutarate <=> L-Glutamate 5-semialdehyde + L-Glutamate (R00667, EC 2.6.1.13). Catalysed by ornithine--oxo-acid transaminase: OAT (111550742).
Step 2: L-Glutamate 5-semialdehyde <=> (S)-1-Pyrroline-5-carboxylate. L-Glutamate 5-semialdehyde <=> (S)-1-Pyrroline-5-carboxylate + H2O (R03314). Non-enzymatic.
Step 3: (S)-1-Pyrroline-5-carboxylate <=> L-Proline. L-Proline + NAD+ <=> (S)-1-Pyrroline-5-carboxylate + NADH + H+ (R01248, EC 1.5.1.2). Catalysed by pyrroline-5-carboxylate reductase: PYCR3, PYCR2, PYCR1. Alternatively: Reaction R01251 (PYCR3, PYCR2, PYCR1), as in step 4 of reaction sequence 73.
Step 4: L-Proline <=> (S)-1-Pyrroline-5-carboxylate. Reaction R01253. No gene is listed for this step.

Reaction sequence 106 (genes listed for only part of it):
Step 1: Progesterone <=> 11-Deoxycorticosterone. Progesterone + [Reduced NADPH---hemoprotein reductase] + Oxygen <=> 11-Deoxycorticosterone + [Oxidized NADPH---hemoprotein reductase] + H2O (R02213, EC 1.14.14.16). Catalysed by steroid 21-monooxygenase: CYP21A2.
Step 2: 11-Deoxycorticosterone <=> Corticosterone. 11-Deoxycorticosterone + 2 Reduced ferredoxin + Oxygen + 2 H+ <=> Corticosterone + 2 Oxidized ferredoxin + H2O (R03851, EC 1.14.15.4). Catalysed by steroid 11beta-monooxygenase: 111535654.
Step 3: Corticosterone <=> 18-Hydroxycorticosterone. Reaction R03262. No gene is listed for this step.
Step 4: 18-Hydroxycorticosterone <=> Aldosterone. Reaction R03263. No gene is listed for this step.

Reaction sequence 107 (genes listed for only part of it):
Step 1: Propanoyl-CoA <=> (S)-Methylmalonyl-CoA. ATP + Propanoyl-CoA + HCO3- <=> ADP + Orthophosphate + (S)-Methylmalonyl-CoA (R01859, EC 6.4.1.3). Catalysed by propionyl-CoA carboxylase alpha subunit: PCCA (111546555); propionyl-CoA carboxylase beta subunit: PCCB (111523374).
Step 2: (S)-Methylmalonyl-CoA <=> (R)-Methylmalonyl-CoA. Reaction R02765. No gene is listed for this step.
Step 3: (R)-Methylmalonyl-CoA <=> Succinyl-CoA (R00833, EC 5.4.99.2). Catalysed by methylmalonyl-CoA mutase: MMUT (111543123).

Reaction sequence 108 (genes listed for only part of it):
Step 1: Phosphatidate <=> CDP-diacylglycerol. CTP + Phosphatidate <=> Diphosphate + CDP-diacylglycerol (R01799, EC 2.7.7.41). Catalysed by phosphatidate cytidylyltransferase: CDS2 (111546470), CDS1 (111549403).
Step 2: CDP-diacylglycerol <=> Phosphatidylserine. Reaction R01800. No gene is listed for this step.
Step 3: Phosphatidylserine <=> Phosphatidylethanolamine. Phosphatidylserine <=> Phosphatidylethanolamine + CO2 (R02055, EC 4.1.1.65). Catalysed by phosphatidylserine decarboxylase: PISD (111521824).

Further reactions:
  Obtusifoliol <=> 4alpha-Methyl-5alpha-ergosta-8,14,24(28)-trien-3beta-ol. Obtusifoliol + 3 [Reduced NADPH---hemoprotein reductase] + 3 Oxygen <=> 4alpha-Methyl-5alpha-ergosta-8,14,24(28)-trien-3beta-ol + Formate + 3 [Oxidized NADPH---hemoprotein reductase] + 4 H2O (R05731, EC 1.14.14.154). Catalysed by sterol 14alpha-demethylase: CYP51A1.
  4alpha-Methyl-5alpha-ergosta-8,14,24(28)-trien-3beta-ol <=> 4alpha-Methylfecosterol. 4alpha-Methyl-5alpha-ergosta-8,14,24(28)-trien-3beta-ol + NADPH + H+ <=> 4alpha-Methylfecosterol + NADP+ (R07483, EC 1.3.1.70). Catalysed by Delta14-sterol reductase: TM7SF2.
  4alpha-Methylfecosterol <=> 24-Methylenelophenol (R07484, EC 5.3.3.5). Catalysed by cholestenol Delta-isomerase: EBP.
  Delta7-Avenasterol <=> 5-Dehydroavenasterol. Delta7-Avenasterol + 2 Ferrocytochrome b5 + Oxygen + 2 H+ <=> 5-Dehydroavenasterol + 2 Ferricytochrome b5 + 2 H2O (R07486, EC 1.14.19.20). Catalysed by Delta7-sterol 5-desaturase: SC5D.
  5-Dehydroavenasterol <=> Isofucosterol (R07487, EC 1.3.1.21). Catalysed by 7-dehydrocholesterol reductase: DHCR7.
  Isofucosterol <=> beta-Sitosterol. Isofucosterol + NADPH + H+ <=> beta-Sitosterol + NADP+ (R07488, EC 1.3.1.-). Catalysed by Delta24-sterol reductase: DHCR24.
  Episterol <=> 5-Dehydroepisterol. Episterol + 2 Ferrocytochrome b5 + Oxygen + 2 H+ <=> 5-Dehydroepisterol + 2 Ferricytochrome b5 + 2 H2O (R07491, EC 1.14.19.20). Catalysed by Delta7-sterol 5-desaturase: SC5D.
  5-Dehydroepisterol <=> 24-Methylenecholesterol (R07492, EC 1.3.1.21). Catalysed by 7-dehydrocholesterol reductase: DHCR7.
  24-Methylenecholesterol <=> Campesterol. 24-Methylenecholesterol + NADPH + H+ <=> Campesterol + NADP+ (R07493, EC 1.3.1.-). Catalysed by Delta24-sterol reductase: DHCR24.
  (3S)-Citramalyl-CoA <=> Acetyl-CoA + Pyruvate (R00237, EC 4.1.3.25). Catalysed by (S)-citramalyl-CoA lyase: CLYBL (111546560).
  OPC8-CoA <=> trans-2-Enoyl-OPC8-CoA. OPC8-CoA + FAD <=> trans-2-Enoyl-OPC8-CoA + FADH2 (R07888, EC 1.3.3.6). Catalysed by acyl-CoA oxidase: ACOX3.
  3-Oxo-OPC8-CoA <=> OPC6-CoA. OPC6-CoA + Acetyl-CoA <=> CoA + 3-Oxo-OPC8-CoA (R07891, EC 2.3.1.16). Catalysed by acetyl-CoA acyltransferase 1: ACAA1.
  OPC6-CoA <=> trans-2-Enoyl-OPC6-CoA. OPC6-CoA + FAD <=> trans-2-Enoyl-OPC6-CoA + FADH2 (R07892, EC 1.3.3.6). Catalysed by acyl-CoA oxidase: ACOX3.
  3-Oxo-OPC6-CoA <=> OPC4-CoA. OPC4-CoA + Acetyl-CoA <=> CoA + 3-Oxo-OPC6-CoA (R07895, EC 2.3.1.16). Catalysed by acetyl-CoA acyltransferase 1: ACAA1.
  OPC4-CoA <=> trans-2-Enoyl-OPC4-CoA. OPC4-CoA + FAD <=> trans-2-Enoyl-OPC4-CoA + FADH2 (R07896, EC 1.3.3.6). Catalysed by acyl-CoA oxidase: ACOX3.
  3-Oxo-OPC4-CoA <=> (+)-7-Isojasmonic acid CoA. (+)-7-Isojasmonic acid CoA + Acetyl-CoA <=> CoA + 3-Oxo-OPC4-CoA (R07899, EC 2.3.1.16). Catalysed by acetyl-CoA acyltransferase 1: ACAA1.
  Pyruvate <=> Oxaloacetate. ATP + Pyruvate + HCO3- <=> ADP + Orthophosphate + Oxaloacetate (R00344, EC 6.4.1.1). Catalysed by pyruvate carboxylase: PC (111522437).
  Citrate <=> Acetyl-CoA. ATP + Citrate + CoA <=> ADP + Orthophosphate + Acetyl-CoA + Oxaloacetate (R00352, EC 2.3.3.8). Catalysed by ATP citrate (pro-S)-lyase: ACLY (111537388).
  2-Oxoglutarate <=> L-Glutamate. L-Glutamate + NADP+ + H2O <=> 2-Oxoglutarate + Ammonia + NADPH + H+ (R00248, EC 1.4.1.3). Catalysed by glutamate dehydrogenase (NAD(P)+): GLUD1 (111551974).
  D-Erythrose 4-phosphate + Glycerone phosphate <=> Sedoheptulose 1,7-bisphosphate. Sedoheptulose 1,7-bisphosphate <=> Glycerone phosphate + D-Erythrose 4-phosphate (R01829, EC 4.1.2.13). Catalysed by fructose-bisphosphate aldolase, class I: ALDOC, 111535523, ALDOB, 113224763.
  3-Methyl-2-oxobutanoic acid <=> L-Valine. L-Valine + 2-Oxoglutarate <=> 3-Methyl-2-oxobutanoic acid + L-Glutamate (R01214, EC 2.6.1.42). Catalysed by branched-chain amino acid aminotransferase: 111537667, BCAT1, 111556090.
  (S)-3-Methyl-2-oxopentanoic acid <=> L-Isoleucine. L-Isoleucine + 2-Oxoglutarate <=> (S)-3-Methyl-2-oxopentanoic acid + L-Glutamate (R02199, EC 2.6.1.42). Catalysed by branched-chain amino acid aminotransferase: 111537667, BCAT1, 111556090.
  D-Glycerate <=> 2-Phospho-D-glycerate. D-Glycerate + ATP <=> 2-Phospho-D-glycerate + ADP (R08572, EC 2.7.1.165). Catalysed by glycerate 2-kinase: GLYCTK (111528752).
  L-Glutamate <=> L-Glutamyl-tRNA(Glu). tRNA(Glu) + L-Glutamate + ATP <=> L-Glutamyl-tRNA(Glu) + Diphosphate + AMP (R05578, EC 6.1.1.17). Catalysed by glutamyl-tRNA synthetase: EARS2 (111524214); bifunctional glutamyl/prolyl-tRNA synthetase: EPRS1 (111537115).

Name of this pathway: Metabolic pathways - Piliocolobus tephrosceles (Ugandan red Colobus)
KEGG pathway pteh01100
